GCF_001421785 (apachecolab/GEM-Generation-Pipeline): Cholesterol degradation
Organism: an organism or community that the file does not name
29 reactions and 3 genes.
The model file names no subsystems; reactions are grouped by the subsystem or pathway that their identifiers have in BiGG, VMH, KEGG or MetaCyc, so a group may be only a fragment of its pathway.

reaction | equation | compartment | EC | gene rule | PMID
CHOL1: MNXR19104 | Chsterol c + NAD+ -> Cholest-4-en-3-one + H+ + NADH | cytosol | - | WP_056426082.1 | -
CYP1: MNXR19061 | Cholest-4-en-3-one + NADH + O2 -> H+ + H2O + 26-Hydroxycholest-4-en-3-one + NAD+ | cytosol | - | - | -
CYP2 | 26-Hydroxycholest-4-en-3-one + NAD+ -> H+ + NADH + 26-Oxocholest-4-en-3-one | cytosol | - | - | -
CYP3 | H+ + NADH + O2 + 26-Oxocholest-4-en-3-one -> 26-Carboxycholest-4-en-3-one + H2O + NAD+ | cytosol | - | - | -
FADD17: MNXR86378 | ATP + 26-Carboxycholest-4-en-3-one + CoA + 3 H+ -> ADP + CoA-cholest-4-en-3-one C8 side chain + Phosphate | cytosol | - | - | -
FADE281: MNXR87732 | CoA-cholest-4-en-3-one C8 side chain + FAD -> CoA-24-ene-cholest-4-en-3-one C8 side chain + FADH2 | cytosol | - | - | -
ECHA191 | CoA-24-ene-cholest-4-en-3-one C8 side chain + H2O <-> CoA-24-hydroxy-cholest-4-en-3-one C8 side chain | cytosol | - | - | -
FADB2 | CoA-24-hydroxy-cholest-4-en-3-one C8 side chain + NAD+ -> H+ + NADH + CoA-24-one-cholest-4-en-3-one C8 side chain | cytosol | - | - | -
FADE51: MNXR76950 | CoA + CoA-24-one-cholest-4-en-3-one C8 side chain -> CoA-cholest-4-en-3-one C5 side chain + Propanoyl-CoA | cytosol | - | - | -
CHOLCOA: MNXR87732 | CoA-cholest-4-en-3-one C5 side chain + FAD -> CoA-22-ene-cholest-4-en-3-one C5 side chain + FADH2 | cytosol | - | - | -
ECHA192 | CoA-22-ene-cholest-4-en-3-one C5 side chain + H2O <-> CoA-22-hydroxy-cholest-4-en-3-one C5 side chain | cytosol | - | - | -
FADB3 | CoA-22-hydroxy-cholest-4-en-3-one C5 side chain + NAD+ -> H+ + NADH + CoA-22-one-cholest-4-en-3-one C5 side chain | cytosol | - | - | -
FADE52: MNXR22325 | CoA + CoA-22-one-cholest-4-en-3-one C5 side chain -> Acetyl-CoA + CoA-cholest-4-en-3-one C3 side chain | cytosol | - | - | -
FADE282: MNXR87738 | CoA-cholest-4-en-3-one C3 side chain + FAD + H+ -> CoA-20-ene-cholest-4-en-3-one C5 side chain + FADH2 | cytosol | - | - | -
ECHA193 | CoA-20-ene-cholest-4-en-3-one C5 side chain + H2O <-> CoA-20-hydroxy-cholest-4-en-3-one C5 side chain | cytosol | - | - | -
PRCOA1: MNXR76960 | CoA-20-hydroxy-cholest-4-en-3-one C5 side chain -> Androst-4-ene-3,17-dione + 4 H+ + Propanoyl-CoA | cytosol | - | - | -
KSTD: MNXR85993 | Androst-4-ene-3,17-dione + NAD+ -> Androsta-1,4-diene-3,17-dione + H+ + NADH | cytosol | - | WP_056422222.1 | -
KSH: R09860 | Androsta-1,4-diene-3,17-dione + H+ + NADH + O2 -> 9alpha-Hydroxyandrosta-1,4-diene-3,17-dione + H2O + NAD+ | cytosol | - | - | -
3HSA: MNXR19078 | 9alpha-Hydroxyandrosta-1,4-diene-3,17-dione -> Secophenol | cytosol | - | - | -
HSA: MNXR75761 | Secophenol + Reduced FMN + O2 -> 3,4-Dihydroxy-9,10-secoandrosta-1,3,5(10)-triene-9,17-dione + FMN C17H19N4O9P + H2O | cytosol | - | - | -
HSAC: R04597 | 3,4-Dihydroxy-9,10-secoandrosta-1,3,5(10)-triene-9,17-dione + O2 -> 9,10-disecoandrosta-1(10),2-dien-4-oate | cytosol | - | - | -
HDAD: MNXR76953 | 9,10-disecoandrosta-1(10),2-dien-4-oate + H2O -> (2Z,4Z)-2-Hydroxyhexa-2,4-dienoic acid + 3-[(3aS,4S,7aS)-7a-Methyl-1,5-dioxo-octahydro-1H-inden-4-yl]propanoic acid | cytosol | - | - | -
HSAE: R09960 | H2O + (2Z,4Z)-2-Hydroxyhexa-2,4-dienoic acid -> 4-Hydroxy-2-oxohexanoic acid + H+ | cytosol | - | - | -
FADD3: MNXR22341 | ATP + CoA + 3 H+ + 3-[(3aS,4S,7aS)-7a-Methyl-1,5-dioxo-octahydro-1H-inden-4-yl]propanoic acid -> AMP + 3-[(3aS,4S,7aS)-7a-Methyl-1,5-dioxo-octahydro-1H-inden-4-yl]propanoyl-CoA; + Diphosphate | cytosol | - | - | -
HIPB | H+ + 3-[(3aS,4S,7aS)-7a-Methyl-1,5-dioxo-octahydro-1H-inden-4-yl]propanoyl-CoA; + NADH -> 5-hydroxy-3-[(3aS,4S,5R,7aS)-7a-methyl-1,5-dioxo-octahydro-1H-inden-4-yl]propanoyl-CoA + NAD+ | cytosol | - | - | -
FADE30: MNXR87739 | 5-hydroxy-3-[(3aS,4S,5R,7aS)-7a-methyl-1,5-dioxo-octahydro-1H-inden-4-yl]propanoyl-CoA + FAD -> FADH2 + (2E)-3-[(3aS,4S,5R,7aS)-5-hydroxy-7a-methyl-1-oxo-octahydro-1H-inden-4-yl]prop-2-enoyl-CoA | cytosol | - | WP_056424319.1 | -
ECHA20: MNXR84970 | H2O + (2E)-3-[(3aS,4S,5R,7aS)-5-hydroxy-7a-methyl-1-oxo-octahydro-1H-inden-4-yl]prop-2-enoyl-CoA -> 3-[(3aS,4S,5R,7aS)-5-hydroxy-7a-methyl-1-oxo-octahydro-1H-inden-4-yl]-3-hydroxypropanoyl-CoA | cytosol | - | - | -
CHCD: MNXR22345 | 3-[(3aS,4S,5R,7aS)-5-hydroxy-7a-methyl-1-oxo-octahydro-1H-inden-4-yl]-3-hydroxypropanoyl-CoA + NAD+ -> H+ + 3-[(3aS,4S,5R,7aS)-5-hydroxy-7a-methyl-1-oxo-octahydro-1H-inden-4-yl]-3-oxopropanoyl-CoA + NADH | cytosol | - | - | -
HIAA | H2O + 3-[(3aS,4S,5R,7aS)-5-hydroxy-7a-methyl-1-oxo-octahydro-1H-inden-4-yl]-3-oxopropanoyl-CoA -> Acetyl-CoA + 3-[(3aS,4S,5R,7aS)-5-hydroxy-7a-methyl-1-oxo-octahydro-1H-indene-4-carboxylate | cytosol | - | - | -

Genes: WP_056426082.1, WP_056424319.1, WP_056422222.1